# Cardiolipin Biosynthesis CL(a-13:0/i-22:0/a-15:0/a-21:0) (SMP0048518, PW049425)

Organism: Homo sapiens
Category: Disease

## Summary
Cardiolipin (CL) is an important component of the inner mitochondrial membrane where it constitutes about 20% of the total lipid composition. It is essential for the optimal function of numerous enzymes that are involved in mitochondrial energy metabolism. (Wikipedia) Cardiolipin biosynthesis occurs mainly in the mitochondria, but there also exists an alternative synthesis route for CDP-diacylglycerol that takes place in the endoplasmic reticulum. This second route may supplement this pathway. All membrane-localized enzymes are coloured dark green in the image. First, dihydroxyacetone phosphate (or glycerone phosphate) from glycolysis is used by the cytosolic enzyme glycerol-3-phosphate dehydrogenase [NAD(+)] to synthesize sn-glycerol 3-phosphate. Second, the mitochondrial outer membrane enzyme glycerol-3-phosphate acyltransferase esterifies an acyl-group to the sn-1 position of sn-glycerol 3-phosphate to form 1-acyl-sn-glycerol 3-phosphate (lysophosphatidic acid or LPA). Third, the enzyme 1-acyl-sn-glycerol-3-phosphate acyltransferase converts LPA into phosphatidic acid (PA or 1,2-diacyl-sn-glycerol 3-phosphate) by esterifying an acyl-group to the sn-2 position of the glycerol backbone. PA is then transferred to the inner mitochondrial membrane to continue cardiolipin synthesis. Fourth, magnesium-dependent phosphatidate cytidylyltransferase catalyzes the conversion of PA into CDP-diacylglycerol. Fifth, CDP-diacylglycerol--glycerol-3-phosphate 3-phosphatidyltransferase synthesizes phosphatidylglycerophosphate (PGP). Sixth, phosphatidylglycerophosphatase and protein-tyrosine phosphatase dephosphorylates PGP to form phosphatidylglycerol (PG). Last, cardiolipin synthase catalyzes the synthesis of cardiolipin by transferring a phosphatidyl group from a second CDP-diacylglycerol to PG. It requires a divalent metal cation cofactor. Newly synthesized cardiolipins undergo remodeling, a process carried out by the enzyme tafazzin. A mutated tafazzin gene disrupts this post-synthetic remodeling and causes Barth syndrome (BTHS), an X-linked human disease (PMID: 16973164). BTHS patients seem to lack acyl specificity and consequently, many potential cardiolipin species can exist (PMID: 16226238).

## Steps
1. NADH + Dihydroxyacetone phosphate + Hydrogen Ion => NAD + Glycerol 3-phosphate; catalyst: Glycerol-3-phosphate dehydrogenase [NAD(+)], cytoplasmic (GPD1)
2. Anteisotridecanoyl-CoA + Glycerol 3-phosphate => Coenzyme A + LPA(a-13:0/0:0); catalyst: Glycerol-3-phosphate acyltransferase 1, mitochondrial (GPAM)
3. LPA(a-13:0/0:0) + Isodocosanoyl-CoA => Coenzyme A + PA(a-13:0/i-22:0); catalyst: 1-acyl-sn-glycerol-3-phosphate acyltransferase epsilon (AGPAT5)
4. Cytidine triphosphate + PA(a-13:0/i-22:0) => CDP-DG(a-13:0/i-22:0) + Pyrophosphate; catalyst: Phosphatidate cytidylyltransferase 2 (CDS2); EC 2.7.7.41
5. CDP-DG(a-13:0/i-22:0) + Glycerol 3-phosphate => PGP(a-13:0/i-22:0) + Cytidine monophosphate; catalyst: CDP-diacylglycerol--glycerol-3-phosphate 3-phosphatidyltransferase, mitochondrial (PGS1); EC 2.7.8.5
6. PGP(a-13:0/i-22:0) + Water => PG(a-13:0/i-22:0) + Phosphate; catalyst: Phosphatidylglycerophosphatase and protein-tyrosine phosphatase 1 (PTPMT1)
7. CDP-DG(a-15:0/a-21:0) + PG(a-13:0/i-22:0) => CL(a-13:0/i-22:0/a-15:0/a-21:0) + Cytidine monophosphate; catalyst: Cardiolipin synthase (CRLS1)

## Linked pathways
Glycolysis via Dihydroxyacetone phosphate

## Proteins
Phosphatidate cytidylyltransferase 2 (CDS2, O95674); Cardiolipin synthase (CRLS1, Q9UJA2); CDP-diacylglycerol--glycerol-3-phosphate 3-phosphatidyltransferase, mitochondrial (PGS1, Q32NB8); Glycerol-3-phosphate acyltransferase 1, mitochondrial (GPAM, Q9HCL2); Glycerol-3-phosphate dehydrogenase [NAD(+)], cytoplasmic (GPD1, P21695); Phosphatidylglycerophosphatase and protein-tyrosine phosphatase 1 (PTPMT1, Q8WUK0); 1-acyl-sn-glycerol-3-phosphate acyltransferase epsilon (AGPAT5, Q9NUQ2)

## Metabolites
Anteisotridecanoyl-CoA; CDP-DG(a-13:0/i-22:0); CDP-DG(a-15:0/a-21:0); CL(a-13:0/i-22:0/a-15:0/a-21:0); Coenzyme A; Cytidine monophosphate; Cytidine triphosphate; Dihydroxyacetone phosphate; Glycerol 3-phosphate; Hydrogen Ion; Isodocosanoyl-CoA; LPA(a-13:0/0:0); NAD; NADH; PA(a-13:0/i-22:0); PG(a-13:0/i-22:0); PGP(a-13:0/i-22:0); Phosphate; Pyrophosphate; Water

## References
PMID 16678169, PMID 21173190, PMID 22409430, PMID 18238778, PMID 16460752, PMID 24549054, PMID 7772607, PMID 14702039, PMID 17974005